A KEGG organism pathway
Organism: Neisseria meningitidis NZ-05/33 (serogroup B) (Prokaryotes > Bacteria > Betaproteobacteria > Neisseria)
Genes are placed on KEGG's reference pathway by orthology. The organism may not use every step.

## Reaction sequence 1
1. L-Aspartate => 4-Phospho-L-aspartate. ATP + L-Aspartate <=> ADP + 4-Phospho-L-aspartate (R00480, EC 2.7.2.4). Catalysed by aspartate kinase: lysC (NMBNZ0533_1476).
2. 4-Phospho-L-aspartate => L-Aspartate 4-semialdehyde. L-Aspartate 4-semialdehyde + Orthophosphate + NADP+ <=> 4-Phospho-L-aspartate + NADPH + H+ (R02291, EC 1.2.1.11). Catalysed by aspartate-semialdehyde dehydrogenase: asd (NMBNZ0533_2013).
3. L-Aspartate 4-semialdehyde <=> L-Homoserine. L-Homoserine + NAD+ <=> L-Aspartate 4-semialdehyde + NADH + H+ (R01773, EC 1.1.1.3). Catalysed by homoserine dehydrogenase: hom (NMBNZ0533_1194). Alternatively: L-Homoserine + NADP+ <=> L-Aspartate 4-semialdehyde + NADPH + H+ (R01775, EC 1.1.1.3). Catalysed by homoserine dehydrogenase: hom.
4. L-Homoserine => O-Phospho-L-homoserine. ATP + L-Homoserine <=> ADP + O-Phospho-L-homoserine (R01771, EC 2.7.1.39). Catalysed by homoserine kinase type II: thrB (NMBNZ0533_1961).
5. O-Phospho-L-homoserine => L-Threonine. O-Phospho-L-homoserine + H2O <=> L-Threonine + Orthophosphate (R01466, EC 4.2.3.1). Catalysed by threonine synthase: thrC (NMBNZ0533_1230).

## Reaction sequence 2
1. Glycine + Lipoylprotein <=> [Protein]-S8-aminomethyldihydrolipoyllysine + CO2 (R03425, EC 1.4.4.2). Catalysed by glycine cleavage system P protein (glycine dehydrogenase): gcvP (NMBNZ0533_1654).
2. [Protein]-S8-aminomethyldihydrolipoyllysine + Tetrahydrofolate <=> Dihydrolipoylprotein + 5,10-Methylenetetrahydrofolate + Ammonia (R04125, EC 2.1.2.10). Catalysed by glycine cleavage system T protein (aminomethyltransferase): gcvT (NMBNZ0533_0613).
3. Dihydrolipoylprotein => Lipoylprotein. Dihydrolipoylprotein + NAD+ <=> Lipoylprotein + NADH + H+ (R03815, EC 1.8.1.4). Catalysed by dihydrolipoyl dehydrogenase: NMBNZ0533_0997, NMBNZ0533_1006, NMBNZ0533_1331.
4. From the substrate of step 2: Glycine + Tetrahydrofolate => Ammonia + 5,10-Methylenetetrahydrofolate. Glycine + Tetrahydrofolate + NAD+ <=> 5,10-Methylenetetrahydrofolate + Ammonia + CO2 + NADH + H+ (R01221, EC 1.4.1.27). Catalysed by glycine cleavage system P protein (glycine dehydrogenase): gcvP; dihydrolipoyl dehydrogenase: NMBNZ0533_0997, NMBNZ0533_1006, NMBNZ0533_1331; glycine cleavage system T protein (aminomethyltransferase): gcvT; glycine cleavage system H protein: gcvH (NMBNZ0533_0614).

## Reaction sequence 3 (genes listed for only part of it)
1. 3-Phospho-D-glycerate <=> 3-Phosphonooxypyruvate. Reaction R01513. No gene is listed for this step.
2. 3-Phosphonooxypyruvate <=> O-Phospho-L-serine. O-Phospho-L-serine + 2-Oxoglutarate <=> 3-Phosphonooxypyruvate + L-Glutamate (R04173, EC 2.6.1.52). Catalysed by phosphoserine aminotransferase: serC (NMBNZ0533_1613).
3. O-Phospho-L-serine => L-Serine. O-Phospho-L-serine + H2O <=> L-Serine + Orthophosphate (R00582, EC 3.1.3.3). Catalysed by phosphoserine phosphatase: serB (NMBNZ0533_1029).

## Further reactions
* Glycine <=> L-Serine. 5,10-Methylenetetrahydrofolate + Glycine + H2O <=> Tetrahydrofolate + L-Serine (R00945, EC 2.1.2.1). Catalysed by glycine hydroxymethyltransferase: glyA (NMBNZ0533_1080).
* L-Serine => Pyruvate. L-Serine <=> Pyruvate + Ammonia (R00220, EC 4.3.1.17, 4.3.1.19). Catalysed by L-serine dehydratase: sdaA (NMBNZ0533_0217); threonine dehydratase: ilvA (NMBNZ0533_0927).
* L-Allothreonine => L-2-Amino-3-oxobutanoic acid. L-Allothreonine + NADP+ <=> L-2-Amino-3-oxobutanoic acid + NADPH + H+ (R10851, EC 1.1.1.381). Catalysed by 3-hydroxy acid dehydrogenase / malonic semialdehyde reductase: ydfG (NMBNZ0533_0975).
* L-Threonine => 2-Oxobutanoate. L-Threonine <=> 2-Oxobutanoate + Ammonia (R00996, EC 4.3.1.19). Catalysed by threonine dehydratase: ilvA.
* L-Serine => Phosphatidylserine. CDP-diacylglycerol + L-Serine <=> CMP + Phosphatidylserine (R01800, EC 2.7.8.8). Catalysed by CDP-diacylglycerol---serine O-phosphatidyltransferase: pssA (NMBNZ0533_1306).
* L-Serine => L-Tryptophan. L-Serine + Indoleglycerol phosphate <=> L-Tryptophan + D-Glyceraldehyde 3-phosphate + H2O (R02722, EC 4.2.1.20). Catalysed by tryptophan synthase alpha chain: trpA (NMBNZ0533_0724); tryptophan synthase beta chain: trpB (NMBNZ0533_0746).
* D-Glycerate <=> Hydroxypyruvate. D-Glycerate + NAD+ <=> Hydroxypyruvate + NADH + H+ (R01388, EC 1.1.1.29). Catalysed by glycerate dehydrogenase: hprA (NMBNZ0533_0034).
* D-Glycerate => 2-Phospho-D-glycerate. D-Glycerate + ATP <=> 2-Phospho-D-glycerate + ADP (R08572, EC 2.7.1.165). Catalysed by glycerate 2-kinase: glxK (NMBNZ0533_1259).
* 2-Phospho-D-glycerate <=> 3-Phospho-D-glycerate (R01518, EC 5.4.2.11). Catalysed by 2,3-bisphosphoglycerate-dependent phosphoglycerate mutase: gpm (NMBNZ0533_1579).

The pathway described above: Glycine, serine and threonine metabolism - Neisseria meningitidis NZ-05/33 (serogroup B)
KEGG pathway nmz00260
Class: Metabolism > Amino acid metabolism

Serine is derived from 3-phospho-D-glycerate, an intermediate of glycolysis, and glycine is derived from serine. Threonine is an essential amino acid, which animals cannot synthesize. In bacteria and plants, threonine is derived from aspartate.

## Modules complete in this genome
* Threonine biosynthesis, aspartate => homoserine => threonine (M00018)
* Glycine cleavage system (M00621)
